bin_003 (David-Lee86/min-com-choc): L-aspartate degradation II (aerobic)
Organism: an organism or community that the file does not name
3 reactions and 3 genes.

1. L-Glutamate:ammonia ligase (ADP-forming)
   ammonium + L-glutamate + ATP → H+ + L-glutamine + ADP + phosphate  (cytosol)
   Genes: (bin_003_contig3_501696_503111_-) or (bin_003_contig2_15874_17574_-)

2. L-Aspartate ammonia-lyase
   L-aspartate ⇌ ammonium + fumarate  (cytosol)
   Genes: bin_003_contig5_188763_190199_+

3. L-aspartate:fumarate antiport
   L-aspartate [extracellular] + fumarate [cytosol] ⇌ L-aspartate [cytosol] + fumarate [extracellular]